Drug metabolism in Homo sapiens (part 3 of 4)
Subsystem of blankName (saracardoso/Metabolic_Models), a genome-scale metabolic model of Homo sapiens. It holds 572 reactions and 55 genes.

281. 4HMDGLUCitr (MAR12906)
   4-OH-midazolam-glucuronide [endoplasmic reticulum] -> 4-OH-midazolam-glucuronide [cytosol] Closed in the default model.

282. oxidation of midazolam to 4-OH-midazolam in hepatocytes (MAR12404), EC 1.14.13.-, 1.14.14.1
   H+ + NADPH + O2 + Midazolam -> H2O + NADP+ + 4-OH-midazolam  (endoplasmic reticulum)
   Genes: CYP3A5 or CYP3A4
   Evidence: PMID 8689807, 3196361, 8185679, 18256203, 17635335 Closed in the default model.

283. 4OHMDZitr (MAR12907)
   4-OH-midazolam [endoplasmic reticulum] -> 4-OH-midazolam [cytosol] Closed in the default model.

284. efflux of 4-OH-midazolam into hepatic vein (MAR12405)
   4-OH-midazolam [cytosol] -> 4-OH-midazolam [extracellular]
   Evidence: PMID 18256203, 7199324 Closed in the default model.

285. oxidation of triol metabolite to 3-keto-5,6,-dihydroxy-pravastatin in hepatocytes (MAR12406), EC 1.14.13.-
   H+ + NADPH + O2 + triol metabolite of pravastatin -> 2 H2O + NADP+ + 3-keto-5,6,-dihydroxy-pravastatin  (endoplasmic reticulum)
   Genes: CYP3A4
   Evidence: PMID 9929499, 1680649, 9804052, 11192474 Closed in the default model.

286. 56DHPVSitr (MAR12908)
   3-keto-5,6,-dihydroxy-pravastatin [endoplasmic reticulum] -> 3-keto-5,6,-dihydroxy-pravastatin [cytosol] Closed in the default model.

287. efflux of 3-keto-5,6,-dihydroxy-pravastatin into bile (MAR12407)
   ATP [cytosol] + H2O [cytosol] + 3-keto-5,6,-dihydroxy-pravastatin [cytosol] -> ADP [cytosol] + H+ [cytosol] + Pi [cytosol] + 3-keto-5,6,-dihydroxy-pravastatin [extracellular]
   Genes: ABCC2 or ABCB11 or ABCG2
   Evidence: PMID 16714062, 17177112 Closed in the default model.

288. exit of 3-keto-5,6,-dihydroxy-pravastatin into hepatic vein (MAR12408)
   3-keto-5,6,-dihydroxy-pravastatin [cytosol] -> 3-keto-5,6,-dihydroxy-pravastatin [extracellular]
   Evidence: PMID 1680649, 11192473, 9804052, 16714062, 18563955 Closed in the default model.

289. glucuronidation of 5-hydroxy-fluvastatin (MAR12412)
   UDP-glucuronate + 5-hydroxy-fluvastatin -> H+ + UDP + 5-hydroxy-fluvastatin-glucuronide  (endoplasmic reticulum)
   Evidence: PMID 8104114 Closed in the default model.

290. oxidation of fluvastatin to 5-hydroxy-fluvastatin in hepatocytes (MAR12414), EC 1.14.13.-, 1.14.14.1
   H+ + NADPH + O2 + fluvastatin -> H2O + NADP+ + 5-hydroxy-fluvastatin  (endoplasmic reticulum)
   Genes: CYP2D6 or CYP2C9 or CYP2C8 or CYP3A4
   Evidence: PMID 10064574, 11368292, 8104114, 9804052 Closed in the default model.

291. glucuronidation of 6-hydroxy-fluvastatin (MAR12444)
   UDP-glucuronate + 5-hydroxy-fluvastatin -> H+ + UDP + 6-hydroxy-fluvastatin-glucuronide  (endoplasmic reticulum)
   Evidence: PMID 8104114 Closed in the default model.

292. 5OHFVSitr (MAR12910)
   5-hydroxy-fluvastatin [endoplasmic reticulum] -> 5-hydroxy-fluvastatin [cytosol] Closed in the default model.

293. efflux of 5-hydroxy-fluvastatin into bile for excretion into faeces (MAR12415)
   ATP [cytosol] + H2O [cytosol] + 5-hydroxy-fluvastatin [cytosol] -> ADP [cytosol] + H+ [cytosol] + Pi [cytosol] + 5-hydroxy-fluvastatin [extracellular] Closed in the default model.

294. excretion of 6-alpha-OH-gliclazide into bile (MAR12416)
   ATP [cytosol] + H2O [cytosol] + 6-alpha-OH-gliclazide [cytosol] -> ADP [cytosol] + H+ [cytosol] + Pi [cytosol] + 6-alpha-OH-gliclazide [extracellular]
   Evidence: PMID 1794262 Closed in the default model.

295. oxidation of gliclazide to 6-alpha-OH-gliclazide in hepatocytes (MAR12417)
   H+ + NADPH + O2 + Gliclazide -> H2O + NADP+ + 6-alpha-OH-gliclazide  (endoplasmic reticulum)
   Evidence: PMID 18204476, 1794262, 17517049, 8825191, 3984386 Closed in the default model.

296. 6AHGLZitr (MAR12912)
   6-alpha-OH-gliclazide [endoplasmic reticulum] -> 6-alpha-OH-gliclazide [cytosol] Closed in the default model.

297. excretion of 6-alpha-OH-gliclazide into hepatic vein (MAR12418)
   6-alpha-OH-gliclazide [cytosol] -> 6-alpha-OH-gliclazide [extracellular]
   Evidence: PMID 8825191 Closed in the default model.

298. excretion of 6-beta-OH-gliclazide into bile (MAR12419)
   ATP [cytosol] + H2O [cytosol] + 6-beta-OH-gliclazide [cytosol] -> ADP [cytosol] + H+ [cytosol] + Pi [cytosol] + 6-beta-OH-gliclazide [extracellular]
   Evidence: PMID 1794262 Closed in the default model.

299. excretion of 6-beta-OH-gliclazide-glucuronide into bile (MAR12420)
   ATP [cytosol] + H2O [cytosol] + 6-beta-OH-gliclazide-glucuronide [cytosol] -> ADP [cytosol] + H+ [cytosol] + Pi [cytosol] + 6-beta-OH-gliclazide-glucuronide [extracellular]
   Evidence: PMID 1794262 Closed in the default model.

300. glucuronidation of 6-beta-OH-gliclazide-glucuronide in hepatocytes (MAR12421)
   UDP-glucuronate + 6-beta-OH-gliclazide -> H+ + UDP + 6-beta-OH-gliclazide-glucuronide  (endoplasmic reticulum)
   Evidence: PMID 3984386 Closed in the default model.

301. 6BHGLZGLCitr (MAR12913)
   6-beta-OH-gliclazide-glucuronide [endoplasmic reticulum] -> 6-beta-OH-gliclazide-glucuronide [cytosol] Closed in the default model.

302. excretion of 6-beta-OH-gliclazide-glucuronide into hepatic vein (MAR12422)
   6-beta-OH-gliclazide-glucuronide [cytosol] -> 6-beta-OH-gliclazide-glucuronide [extracellular]
   Evidence: PMID 8825191 Closed in the default model.

303. oxidation of gliclazide to 6-beta-OH-gliclazide in hepatocytes (MAR12423), EC 1.14.13.-, 1.14.14.1
   H+ + NADPH + O2 + Gliclazide -> H2O + NADP+ + 6-beta-OH-gliclazide  (endoplasmic reticulum)
   Genes: CYP2D6 or CYP2C9 or CYP2C8 or CYP2C19
   Evidence: PMID 18204476, 1794262, 17517049, 8825191, 3984386 Closed in the default model.

304. 6BHGLZitr (MAR13013)
   6-beta-OH-gliclazide [endoplasmic reticulum] -> 6-beta-OH-gliclazide [cytosol] Closed in the default model.

305. excretion of 6-beta-OH-gliclazide into hepatic vein (MAR12424)
   6-beta-OH-gliclazide [cytosol] -> 6-beta-OH-gliclazide [extracellular]
   Evidence: PMID 8825191 Closed in the default model.

306. oxidation of 6-exomethylene simvastatin to 6-beta-hydroxy carboxy simvastatin lactone form (MAR12427), EC 1.14.13.-, 1.14.14.1
   NADPH + 2 O2 + 6'-exomethylene-simvastatin-lactone form -> H2O2 + NADP+ + 6'-beta-carboxy-simvastatin-lactone form  (endoplasmic reticulum)
   Genes: CYP2D6 or CYP3A5 or CYP2C8 or CYP3A4
   Evidence: PMID 9321523, 9804052, 1976071, 1971563, 15998357, 9217719, 16388406 Closed in the default model.

307. efflux of 6-epipravastatin into bile (MAR12428)
   ATP [cytosol] + H2O [cytosol] + 6-epipravastatin [cytosol] -> ADP [cytosol] + H+ [cytosol] + Pi [cytosol] + 6-epipravastatin [extracellular]
   Genes: ABCC2 or ABCB11 or ABCG2
   Evidence: PMID 16714062, 17177112 Closed in the default model.

308. uptake of 6-epi-pravastatin by hepatocytes (MAR12431)
   HCO3- [cytosol] + 6-epipravastatin [extracellular] -> HCO3- [extracellular] + 6-epipravastatin [cytosol]
   Genes: SLCO1B1 or SLCO2B1
   Evidence: PMID 17177112 Closed in the default model.

309. 6-epi-pravastatin exit into portal blood (MAR12429)
   6-epipravastatin [cytosol] -> 6-epipravastatin [extracellular]
   Evidence: PMID 11192473 Closed in the default model.

310. isomerization of pravastatin to 6-epi-pravastatin in hepatocytes (MAR12430)
   pravastatin -> 6-epipravastatin  (cytosol)
   Evidence: PMID 9929499, 1680649, 11192473, 9804052 Closed in the default model.

311. oxidation of 6-exomethylene simvastatin to 6-beta-hydroxy methyl simvastatin (MAR12436), EC 1.14.13.-, 1.14.14.1
   H+ + H2O + NADPH + O2 + 6'-exomethylene-simvastatin-lactone form -> H2O2 + NADP+ + 6'-beta-hydroxy-methyl-simvastatin-lactone form  (endoplasmic reticulum)
   Genes: CYP2D6 or CYP3A5 or CYP2C8 or CYP3A4
   Evidence: PMID 9321523, 9804052, 1976071, 1971563, 15998357, 9217719, 16388406 Closed in the default model.

312. conversion of 6-beta-hydroxy simvastatin lactone to acid form (MAR12437), EC 3.1.1.2
   H2O + 6'-beta-hydroxy simvastatin lactone -> H+ + 6'-beta-hydroxy simvastatin acid  (cytosol)
   Genes: PON3
   Evidence: PMID 1976071, 9321523 Closed in the default model.

313. efflux of 6-beta-hydroxy simvastatin acid into bile (MAR12438)
   ATP [cytosol] + H2O [cytosol] + 6'-beta-hydroxy simvastatin acid [cytosol] -> ADP [cytosol] + H+ [cytosol] + Pi [cytosol] + 6'-beta-hydroxy simvastatin acid [extracellular] Closed in the default model.

314. oxidation of simvastatin to 6-beta-hydroxy simvastatin (MAR12439), EC 1.14.13.-, 1.14.14.1
   H+ + NADPH + O2 + simvastatin lactone form -> H2O + NADP+ + 6'-beta-hydroxy simvastatin lactone  (endoplasmic reticulum)
   Genes: CYP2D6 or CYP3A5 or CYP2C8 or CYP3A4
   Evidence: PMID 9321523, 9804052, 1976071, 1971563, 15998357, 9217719, 16388406 Closed in the default model.

315. 6HSMVitr (MAR12918)
   6'-beta-hydroxy simvastatin lactone [endoplasmic reticulum] -> 6'-beta-hydroxy simvastatin lactone [cytosol] Closed in the default model.

316. oxidation of simvastatin to 6-exomethylene lactone form (MAR12443), EC 1.14.13.-, 1.14.14.1
   H+ + NADPH + O2 + simvastatin lactone form -> 2 H2O + NADP+ + 6'-exomethylene-simvastatin-lactone form  (endoplasmic reticulum)
   Genes: CYP2D6 or CYP3A5 or CYP2C8 or CYP3A4
   Evidence: PMID 9321523, 9804052, 1976071, 1971563, 15998357, 9217719, 16388406 Closed in the default model.

317. oxidation of fluvastatin to 6-hydroxy-fluvastatin in hepatocytes (MAR12446), EC 1.14.13.-
   H+ + NADPH + O2 + fluvastatin -> H2O + NADP+ + 6-hydroxy-fluvastatin  (endoplasmic reticulum)
   Genes: CYP2C9
   Evidence: PMID 10064574, 11368292, 8104114, 9804052 Closed in the default model.

318. excretion of 7-alpha-OH-gliclazide into bile (MAR12448)
   ATP [cytosol] + H2O [cytosol] + 7-alpha-OH-gliclazide [cytosol] -> ADP [cytosol] + H+ [cytosol] + Pi [cytosol] + 7-alpha-OH-gliclazide [extracellular]
   Evidence: PMID 1794262 Closed in the default model.

319. oxidation of gliclazide to 7-alpha-OH-gliclazide in hepatocytes (MAR12449)
   H+ + NADPH + O2 + Gliclazide -> H2O + NADP+ + 7-alpha-OH-gliclazide  (endoplasmic reticulum)
   Evidence: PMID 18204476, 1794262, 17517049, 8825191, 3984386 Closed in the default model.

320. 7AHGLZitr (MAR12923)
   7-alpha-OH-gliclazide [endoplasmic reticulum] -> 7-alpha-OH-gliclazide [cytosol] Closed in the default model.

321. excretion of 7-alpha-OH-gliclazide into hepatic vein (MAR12450)
   7-alpha-OH-gliclazide [cytosol] -> 7-alpha-OH-gliclazide [extracellular]
   Evidence: PMID 8825191 Closed in the default model.

322. excretion of 7-beta-OH-gliclazide into bile (MAR12451)
   ATP [cytosol] + H2O [cytosol] + 7-beta-OH-gliclazide [cytosol] -> ADP [cytosol] + H+ [cytosol] + Pi [cytosol] + 7-beta-OH-gliclazide [extracellular]
   Evidence: PMID 1794262 Closed in the default model.

323. excretion of 7-beta-OH-gliclazide-glucuronide into bile (MAR12452)
   ATP [cytosol] + H2O [cytosol] + 7-beta-OH-gliclazide-glucuronide [cytosol] -> ADP [cytosol] + H+ [cytosol] + Pi [cytosol] + 7-beta-OH-gliclazide-glucuronide [extracellular]
   Evidence: PMID 1794262 Closed in the default model.

324. glucuronidation of 7-beta-OH-gliclazide-glucuronide in hepatocytes (MAR12453)
   UDP-glucuronate + 7-beta-OH-gliclazide -> H+ + UDP + 7-beta-OH-gliclazide-glucuronide  (endoplasmic reticulum)
   Evidence: PMID 3984386 Closed in the default model.

325. 7BHGLZGLCitr (MAR12924)
   7-beta-OH-gliclazide-glucuronide [endoplasmic reticulum] -> 7-beta-OH-gliclazide-glucuronide [cytosol] Closed in the default model.

326. excretion of 7-beta-OH-gliclazide-glucuronide into hepatic vein (MAR12454)
   7-beta-OH-gliclazide-glucuronide [cytosol] -> 7-beta-OH-gliclazide-glucuronide [extracellular]
   Evidence: PMID 8825191 Closed in the default model.

327. oxidation of gliclazide to 7-beta-OH-gliclazide in hepatocytes (MAR12455), EC 1.14.13.-, 1.14.14.1
   H+ + NADPH + O2 + Gliclazide -> H2O + NADP+ + 7-beta-OH-gliclazide  (endoplasmic reticulum)
   Genes: CYP2C9 or CYP2C8 or CYP2C19
   Evidence: PMID 18204476, 1794262, 17517049, 8825191, 3984386 Closed in the default model.

328. 7BHGLZitr (MAR13014)
   7-beta-OH-gliclazide [endoplasmic reticulum] -> 7-beta-OH-gliclazide [cytosol] Closed in the default model.

329. excretion of 7-beta-OH-gliclazide into hepatic vein (MAR12456)
   7-beta-OH-gliclazide [cytosol] -> 7-beta-OH-gliclazide [extracellular]
   Evidence: PMID 8825191 Closed in the default model.

330. efflux of acetaminophen by P-gp from the enterocytes into lumen (MAR12461), EC 3.6.3.44
   ATP [cytosol] + H2O [cytosol] + acetaminophen/paracetamol [cytosol] -> ADP [cytosol] + H+ [cytosol] + Pi [cytosol] + acetaminophen/paracetamol [extracellular]
   Genes: ABCB1
   Evidence: PMID 16930294, 20955690 Closed in the default model.

331. uptake of acetaminophen by enterocytes (MAR12469)
   acetaminophen/paracetamol [extracellular] -> acetaminophen/paracetamol [cytosol]
   Evidence: PMID 8165189, 34689 Closed in the default model.

332. ACMPitr (MAR12926)
   acetaminophen/paracetamol [cytosol] -> acetaminophen/paracetamol [endoplasmic reticulum] Closed in the default model.

333. glucuronidation of acetaminophen in hepatocytes (MAR12462), EC 2.4.1.17
   UDP-glucuronate + acetaminophen/paracetamol -> H+ + UDP + Acetaminophen glucuronide  (endoplasmic reticulum)
   Genes: UGT1A6 or UGT1A9 or UGT1A1
   Evidence: PMID 11714888, 11215692 Closed in the default model.

334. ACMPGLUitr (MAR12927)
   Acetaminophen glucuronide [endoplasmic reticulum] -> Acetaminophen glucuronide [cytosol] Closed in the default model.

335. efflux of acetaminophen-glucuronide-conjugate from enterocytes into portal blood (MAR12466)
   ATP [cytosol] + H2O [cytosol] + Acetaminophen glucuronide [cytosol] -> ADP [cytosol] + H+ [cytosol] + Pi [cytosol] + Acetaminophen glucuronide [extracellular]
   Genes: ABCC3 Closed in the default model.

336. uptake of acetaminophen-glucuronide-conjugate by the hepatocytes (MAR12467)
   ATP [cytosol] + H2O [cytosol] + Acetaminophen glucuronide [extracellular] -> ADP [cytosol] + H+ [cytosol] + Pi [cytosol] + Acetaminophen glucuronide [cytosol]
   Genes: ABCC3 Closed in the default model.

337. NAPQIhr (MAR13001)
   H+ + NADPH + O2 + acetaminophen/paracetamol -> 2 H2O + NADP+ + NAPQI  (endoplasmic reticulum) Closed in the default model.

338. TMACMPhr (MAR12996)
   5 H+ + 6 NADPH + O2 + SAM + NAPQI + PAPS -> 5 H2O + 6 NADP+ + SAH + thiomethyl-conjugate-acetaminophen + PAP  (endoplasmic reticulum) Closed in the default model.

339. PAPitr (MAR13006)
   PAP [endoplasmic reticulum] -> PAP [cytosol] Closed in the default model.

340. glucuronidation of thiomethyl-acetaminophen conjugate in hepatocytes (MAR12732)
   UDP-glucuronate + thiomethyl-conjugate-acetaminophen -> H+ + UDP + glucuronide-thiomethyl-acetaminophen conjugate  (endoplasmic reticulum)
   Evidence: PMID 1026559 Closed in the default model.

341. formation of thiomethyl-sulphoxide-conjugate of acetaminophen in hepatocytes (MAR12856)
   H+ + NADPH + O2 + thiomethyl-conjugate-acetaminophen -> H2O + NADP+ + thiomethyl-sulphoxide-conjugate-acetaminophen  (endoplasmic reticulum)
   Evidence: PMID 11215692 Closed in the default model.

342. glucuronidation of thiomethyl-sulphoxide-conjugate of acetaminophen in hepatocytes (MAR12873)
   UDP-glucuronate + thiomethyl-sulphoxide-conjugate-acetaminophen -> H+ + UDP + thiomethyl-sulphoxide-acetaminophen-glucuronide  (endoplasmic reticulum)
   Evidence: PMID 1026559 Closed in the default model.

343. THSACMPitr (MAR12983)
   thiomethyl-sulphoxide-conjugate-acetaminophen [endoplasmic reticulum] -> thiomethyl-sulphoxide-conjugate-acetaminophen [cytosol] Closed in the default model.

344. TMACMPitr (MAR12985)
   thiomethyl-conjugate-acetaminophen [endoplasmic reticulum] -> thiomethyl-conjugate-acetaminophen [cytosol] Closed in the default model.

345. uptake of acetaminophen by the hepatocytes (MAR12470)
   ATP [cytosol] + H2O [cytosol] + acetaminophen/paracetamol [extracellular] -> ADP [cytosol] + H+ [cytosol] + Pi [cytosol] + acetaminophen/paracetamol [cytosol]
   Genes: ABCC3 Closed in the default model.

346. uptake of acetaminophen-glutathione-conjugate into the enterocytes (MAR12463)
   acetaminophen-glutathione-conjugate [extracellular] -> acetaminophen-glutathione-conjugate [cytosol]
   Evidence: PMID 533560 Closed in the default model.

347. efflux of acetaminophen-glutathione-conjugate from enterocytes into portal blood (MAR12464)
   ATP [cytosol] + H2O [cytosol] + acetaminophen-glutathione-conjugate [cytosol] -> ADP [cytosol] + H+ [cytosol] + Pi [cytosol] + acetaminophen-glutathione-conjugate [extracellular]
   Genes: ABCC3 Closed in the default model.

348. uptake of acetaminophen-glutathione-conjugate by the hepatocytes (MAR12465)
   ATP [cytosol] + H2O [cytosol] + acetaminophen-glutathione-conjugate [extracellular] -> ADP [cytosol] + H+ [cytosol] + Pi [cytosol] + acetaminophen-glutathione-conjugate [cytosol]
   Genes: ABCC3 Closed in the default model.

349. ACMPGLUTitr (MAR13000)
   acetaminophen-glutathione-conjugate [cytosol] -> acetaminophen-glutathione-conjugate [endoplasmic reticulum] Closed in the default model.

350. ACMPGLUTTRsc (MAR12993)
   acetaminophen-glutathione-conjugate -> glutamate + cysteine-conjugate-acetaminophen + glycine  (endoplasmic reticulum) Closed in the default model.

351. GLYitr (MAR13004)
   glycine [endoplasmic reticulum] -> glycine [cytosol] Closed in the default model.

352. CYSACMPitr (MAR12998)
   cysteine-conjugate-acetaminophen [endoplasmic reticulum] -> cysteine-conjugate-acetaminophen [cytosol] Closed in the default model.

353. acetylation of cysteine-conjugate-acetaminophen in hepatocytes (MAR12559)
   acetyl-CoA + cysteine-conjugate-acetaminophen -> CoA + H+ + acetaminophen-mercapturate-conjugate/N-acetyl-cysteine-acetaminophen  (cytosol)
   Evidence: PMID 11215692 Closed in the default model.

354. efflux of acetaminophen-mercapturate-conjugate from enterocytes into portal blood (MAR12787)
   ATP [cytosol] + H2O [cytosol] + acetaminophen-mercapturate-conjugate/N-acetyl-cysteine-acetaminophen [cytosol] -> ADP [cytosol] + H+ [cytosol] + Pi [cytosol] + acetaminophen-mercapturate-conjugate/N-acetyl-cysteine-acetaminophen [extracellular]
   Genes: ABCC3 Closed in the default model.

355. uptake of acetaminophen-mercapturate-conjugate by the hepatocytes (MAR12788)
   ATP [cytosol] + H2O [cytosol] + acetaminophen-mercapturate-conjugate/N-acetyl-cysteine-acetaminophen [extracellular] -> ADP [cytosol] + H+ [cytosol] + Pi [cytosol] + acetaminophen-mercapturate-conjugate/N-acetyl-cysteine-acetaminophen [cytosol]
   Genes: ABCC3 Closed in the default model.

356. efflux of cysteine-conjugate-acetaminophen into hepatic vein (MAR12560)
   ATP [cytosol] + H2O [cytosol] + cysteine-conjugate-acetaminophen [cytosol] -> ADP [cytosol] + H+ [cytosol] + Pi [cytosol] + cysteine-conjugate-acetaminophen [extracellular]
   Evidence: PMID 1026559, 11215692 Closed in the default model.

357. alternative pathway for formation of AM19 from AM1 in hepatocytes (MAR12474), EC 1.14.13.-, 1.14.14.1
   H+ + NADPH + O2 + AM1 (cyclosporine) -> H2O + NADP+ + AM19 (cyclosporine)  (endoplasmic reticulum)
   Genes: CYP3A5 or CYP3A4
   Evidence: PMID 8595701 Closed in the default model.

358. AM19CSitr (MAR12928)
   AM19 (cyclosporine) [endoplasmic reticulum] -> AM19 (cyclosporine) [cytosol] Closed in the default model.

359. efflux of AM19-cyclosporine into bile (MAR12476)
   ATP [cytosol] + H2O [cytosol] + AM19 (cyclosporine) [cytosol] -> ADP [cytosol] + H+ [cytosol] + Pi [cytosol] + AM19 (cyclosporine) [extracellular]
   Evidence: PMID 8361996, 8595701, 3276417, 1788988 Closed in the default model.

360. efflux of AM19-cyclosporine into hepatic vein (MAR12524)
   AM19 (cyclosporine) [cytosol] -> AM19 (cyclosporine) [extracellular]
   Evidence: PMID 8361996, 8595701, 3276417, 1788988 Closed in the default model.

361. oxidation of AM9 to AM19 (cyclosporine) in hepatocytes (MAR12475)
   H+ + NADPH + O2 + AM9 (cyclosporine) -> H2O + NADP+ + AM19 (cyclosporine)  (endoplasmic reticulum)
   Evidence: PMID 8361996, 2568911, 10503812 Closed in the default model.

362. demethylation of AM1A to AM1A4N in hepatocytes (MAR12477)
   H+ + SAH + AM1A (cyclosporine) -> SAM + AM1A4N (cyclosporine)  (cytosol)
   Evidence: PMID 8361996, 2568911, 10503812 Closed in the default model.

363. efflux of AM1A4N-cyclosporine into bile (MAR12478)
   ATP [cytosol] + H2O [cytosol] + AM1A4N (cyclosporine) [cytosol] -> ADP [cytosol] + H+ [cytosol] + Pi [cytosol] + AM1A4N (cyclosporine) [extracellular]
   Evidence: PMID 1788988, 8361996, 8595701, 3276417 Closed in the default model.

364. oxidation of AM1c to AM1Ac in hepatocytes (alternative mechanism) (MAR12479)
   O2 + AM1c (cyclosporine) -> H+ + H2O + AM1Ac (cyclosporine)  (endoplasmic reticulum)
   Evidence: PMID 8595701, 8361996 Closed in the default model.

365. formation of AM1A-cyclosporine in hepatocytes (MAR12481)
   NADPH + O2 + AM1AL (cyclosporine) -> H2O + NADP+ + AM1A (cyclosporine)  (endoplasmic reticulum)
   Evidence: PMID 8361996, 2568911, 10503812 Closed in the default model.

366. AM1ACSitr (MAR12930)
   AM1A (cyclosporine) [endoplasmic reticulum] -> AM1A (cyclosporine) [cytosol] Closed in the default model.

367. efflux of AM1A-cyclosporine into bile (MAR12482)
   ATP [cytosol] + H2O [cytosol] + AM1A (cyclosporine) [cytosol] -> ADP [cytosol] + H+ [cytosol] + Pi [cytosol] + AM1A (cyclosporine) [extracellular]
   Evidence: PMID 8361996, 8595701, 3276417, 1788988 Closed in the default model.

368. efflux of AM1A (cyclosporine) into portal blood (MAR12483)
   AM1A (cyclosporine) [cytosol] -> AM1A (cyclosporine) [extracellular]
   Evidence: PMID 8849485, 1389941, 8361996, 8595701 Closed in the default model.

369. formation of AM1AL-cyclosporine in hepatocytes (MAR12484)
   NADP+ + AM1 (cyclosporine) -> H+ + NADPH + AM1AL (cyclosporine)  (cytosol)
   Evidence: PMID 8361996, 2568911, 10503812 Closed in the default model.

370. efflux of AM1AL-cyclosporine into bile (MAR12485)
   ATP [cytosol] + H2O [cytosol] + AM1AL (cyclosporine) [cytosol] -> ADP [cytosol] + H+ [cytosol] + Pi [cytosol] + AM1AL (cyclosporine) [extracellular]
   Evidence: PMID 1788988, 8361996, 8595701, 3276417 Closed in the default model.

371. efflux of AM1AL (cyclosporine) into portal blood (MAR12486)
   AM1AL (cyclosporine) [cytosol] -> AM1AL (cyclosporine) [extracellular]
   Evidence: PMID 8849485, 1389941, 8361996, 8595701 Closed in the default model.

372. AM1ALCSitr (MAR12931)
   AM1AL (cyclosporine) [cytosol] -> AM1AL (cyclosporine) [endoplasmic reticulum] Closed in the default model.

373. demethylation of AM1c9 to AM1c4N9 in hepatocytes (alternative mechanism) (MAR12487)
   H+ + SAH + AM1c9 (cyclosporine) -> SAM + AM1c4N9 (cyclosporine)  (cytosol)
   Evidence: PMID 8595701, 8361996 Closed in the default model.

374. efflux of AM1c4N9-cyclosporine into bile (MAR12488)
   ATP [cytosol] + H2O [cytosol] + AM1c4N9 (cyclosporine) [cytosol] -> ADP [cytosol] + H+ [cytosol] + Pi [cytosol] + AM1c4N9 (cyclosporine) [extracellular]
   Evidence: PMID 1788988, 8361996, 8595701, 3276417 Closed in the default model.

375. oxidation of AM1c to AM1c9 in hepatocytes (alternative mechanism) (MAR12489)
   H+ + NADPH + O2 + AM1c (cyclosporine) -> H2O + NADP+ + AM1c9 (cyclosporine)  (endoplasmic reticulum)
   Evidence: PMID 8595701, 8361996 Closed in the default model.

376. AM1C9CSitr (MAR12932)
   AM1c9 (cyclosporine) [endoplasmic reticulum] -> AM1c9 (cyclosporine) [cytosol] Closed in the default model.

377. efflux of AM1c9-cyclosporine into bile (MAR12490)
   ATP [cytosol] + H2O [cytosol] + AM1c9 (cyclosporine) [cytosol] -> ADP [cytosol] + H+ [cytosol] + Pi [cytosol] + AM1c9 (cyclosporine) [extracellular]
   Evidence: PMID 8361996, 8595701, 3276417, 1788988 Closed in the default model.

378. efflux of AM1c9-cyclosporine into hepatic vein (MAR12491)
   AM1c9 (cyclosporine) [cytosol] -> AM1c9 (cyclosporine) [extracellular]
   Evidence: PMID 8361996, 8595701, 3276417, 1788988 Closed in the default model.

379. oxidation of cyclosporine to AM1c in hepatocytes (MAR12492)
   H+ + NADPH + O2 + cyclosporine -> H2O + NADP+ + AM1c (cyclosporine)  (endoplasmic reticulum)
   Evidence: PMID 8361996, 2568911, 10503812 Closed in the default model.

380. glucuronidation of AM1c in hepatocytes (MAR12495)
   UDP-glucuronate + AM1c (cyclosporine) -> H+ + UDP + AM1c-glucuronide (cyclosporine)  (endoplasmic reticulum)
   Evidence: PMID 8361996 Closed in the default model.

381. AM1CCSitr (MAR13015)
   AM1c (cyclosporine) [endoplasmic reticulum] -> AM1c (cyclosporine) [cytosol] Closed in the default model.

382. efflux of AM1c-cyclosporine into bile (MAR12493)
   ATP [cytosol] + H2O [cytosol] + AM1c (cyclosporine) [cytosol] -> ADP [cytosol] + H+ [cytosol] + Pi [cytosol] + AM1c (cyclosporine) [extracellular]
   Evidence: PMID 8361996, 8595701, 3276417, 1788988 Closed in the default model.

383. efflux of AM1c-cyclosporine into hepatic vein (MAR12494)
   AM1c (cyclosporine) [cytosol] -> AM1c (cyclosporine) [extracellular]
   Evidence: PMID 8361996, 8595701, 3276417, 1788988 Closed in the default model.

384. oxidation of cyclosporine to AM1 in hepatocytes (MAR12497), EC 1.14.13.-, 1.14.14.1
   H+ + NADPH + O2 + cyclosporine -> H2O + NADP+ + AM1 (cyclosporine)  (endoplasmic reticulum)
   Genes: CYP3A5 or CYP3A4
   Evidence: PMID 8361996, 2568911, 10503812 Closed in the default model.

385. AM1CSAitr (MAR13024)
   AM1 (cyclosporine) [endoplasmic reticulum] -> AM1 (cyclosporine) [cytosol] Closed in the default model.

386. efflux of AM1 (cyclosporine) into portal blood (MAR12498)
   AM1 (cyclosporine) [cytosol] -> AM1 (cyclosporine) [extracellular]
   Evidence: PMID 8849485, 1389941, 8361996, 8595701 Closed in the default model.

387. efflux of AM1-cyclosporine into bile (MAR12525)
   ATP [cytosol] + H2O [cytosol] + AM1 (cyclosporine) [cytosol] -> ADP [cytosol] + H+ [cytosol] + Pi [cytosol] + AM1 (cyclosporine) [extracellular]
   Evidence: PMID 8361996, 8595701, 3276417, 1788988 Closed in the default model.

388. demethylation of AM9 to AM4N9 in hepatocytes (MAR12499)
   H+ + SAH + AM9 (cyclosporine) -> SAM + AM4N9 (cyclosporine)  (cytosol)
   Evidence: PMID 8361996, 2568911, 10503812 Closed in the default model.

389. efflux of AM4N9-cyclosporine into hepatic vein (MAR12501)
   AM4N9 (cyclosporine) [cytosol] -> AM4N9 (cyclosporine) [extracellular]
   Evidence: PMID 8361996, 8595701, 3276417, 1788988 Closed in the default model.

390. efflux of AM4N9-cyclosporine into bile (MAR12502)
   ATP [cytosol] + H2O [cytosol] + AM4N9 (cyclosporine) [cytosol] -> ADP [cytosol] + H+ [cytosol] + Pi [cytosol] + AM4N9 (cyclosporine) [extracellular]
   Evidence: PMID 8361996, 8595701, 3276417, 1788988 Closed in the default model.

391. oxidation of AM4N to AM4N9 in hepatocytes (MAR12500)
   H+ + NADPH + O2 + AM4N (cyclosporine) -> H2O + NADP+ + AM4N9 (cyclosporine)  (endoplasmic reticulum)
   Evidence: PMID 8361996, 2568911, 10503812 Closed in the default model.

392. AM4N9CSitr (MAR12934)
   AM4N9 (cyclosporine) [endoplasmic reticulum] -> AM4N9 (cyclosporine) [cytosol] Closed in the default model.

393. demethylation of cyclosporine to AM4N in hepatocytes (MAR12503)
   H+ + SAH + cyclosporine -> SAM + AM4N (cyclosporine)  (cytosol)
   Evidence: PMID 8361996, 2568911, 10503812 Closed in the default model.

394. efflux of AM4N-cyclosporine into bile (MAR12504)
   ATP [cytosol] + H2O [cytosol] + AM4N (cyclosporine) [cytosol] -> ADP [cytosol] + H+ [cytosol] + Pi [cytosol] + AM4N (cyclosporine) [extracellular]
   Evidence: PMID 8361996, 8595701, 3276417, 1788988 Closed in the default model.

395. efflux of AM4N (cyclosporine) into portal blood (MAR12505)
   AM4N (cyclosporine) [cytosol] -> AM4N (cyclosporine) [extracellular]
   Evidence: PMID 8849485, 1389941, 8361996, 8595701 Closed in the default model.

396. AM4NCSitr (MAR12935)
   AM4N (cyclosporine) [cytosol] -> AM4N (cyclosporine) [endoplasmic reticulum] Closed in the default model.

397. oxidation of cyclosporine to AM9 in hepatocytes (MAR12506), EC 1.14.13.-, 1.14.14.1
   H+ + NADPH + O2 + cyclosporine -> H2O + NADP+ + AM9 (cyclosporine)  (endoplasmic reticulum)
   Genes: CYP3A5 or CYP3A4
   Evidence: PMID 8361996, 2568911, 10503812 Closed in the default model.

398. AM9CSAitr (MAR13025)
   AM9 (cyclosporine) [endoplasmic reticulum] -> AM9 (cyclosporine) [cytosol] Closed in the default model.

399. efflux of AM9-cyclosporine into bile (MAR12507)
   ATP [cytosol] + H2O [cytosol] + AM9 (cyclosporine) [cytosol] -> ADP [cytosol] + H+ [cytosol] + Pi [cytosol] + AM9 (cyclosporine) [extracellular]
   Evidence: PMID 8361996, 8595701, 3276417, 1788988 Closed in the default model.

400. efflux of AM9 (cyclosporine) into portal blood (MAR12508)
   AM9 (cyclosporine) [cytosol] -> AM9 (cyclosporine) [extracellular]
   Evidence: PMID 8849485, 1389941, 8361996, 8595701 Closed in the default model.

401. uptake of atorvastatin by enterocytes by MCT1 (MAR12509)
   H+ [extracellular] + atorvastatin-acid [extracellular] <-> H+ [cytosol] + atorvastatin-acid [cytosol]
   Genes: SLC16A1
   Evidence: PMID 10751037, 14695265, 9639576

402. passive diffusion of atorvastatin into enterocytes (MAR12513)
   atorvastatin-acid [extracellular] <-> atorvastatin-acid [cytosol]
   Evidence: PMID 21710988, 14531725

403. efflux of atorvastatin acid by P-gp from the enterocytes into lumen (MAR12514), EC 3.6.3.44
   ATP [cytosol] + H2O [cytosol] + atorvastatin-acid [cytosol] -> ADP [cytosol] + H+ [cytosol] + Pi [cytosol] + atorvastatin-acid [extracellular]
   Genes: ABCB1
   Evidence: PMID 10751037, 15616150 Closed in the default model.

404. uptake of atorvastatin by enterocytes (MAR12510)
   HCO3- [cytosol] + atorvastatin-acid [extracellular] -> HCO3- [extracellular] + atorvastatin-acid [cytosol]
   Genes: SLCO2B1 Closed in the default model.

405. lactonization of atorvastatin in hepatocytes (MAR12520)
   ATP + atorvastatin-acid -> AMP + PPi + atorvastatin-lactone  (cytosol)
   Evidence: PMID 11038166, 14531725, 11950779 Closed in the default model.

406. conversion of lactone to acid form of atorvastatin in hepatocytes (MAR12511), EC 3.1.1.2
   H2O + atorvastatin-lactone -> H+ + atorvastatin-acid  (cytosol)
   Genes: PON3
   Evidence: PMID 11038166, 14531725, 11950779 Closed in the default model.

407. ATVACIDitr (MAR13009)
   atorvastatin-acid [cytosol] -> atorvastatin-acid [endoplasmic reticulum] Closed in the default model.

408. glucuronidation of atorvastatin to atorvastatin acyl glucuronide (G2) in hepatocytes (MAR12515), EC 2.4.1.17
   UDP-glucuronate + atorvastatin-acid -> UDP + atorvastatin-acyl-glucuronide / G2  (endoplasmic reticulum)
   Genes: UGT2B7 or UGT1A1 or UGT1A8 or UGT1A3 or UGT1A4
   Evidence: PMID 17470524 Closed in the default model.

409. spontaneous conversion of glucuronide (G2) to lactone form of atorvastatin (MAR12519)
   atorvastatin-acyl-glucuronide / G2 -> glucuronate + atorvastatin-lactone  (endoplasmic reticulum)
   Evidence: PMID 17470524 Closed in the default model.

410. glucuronidation of atorvastatin lactone to atorvastain lactone ether glucuronide (G3) in hepatocytes (MAR12517), EC 2.4.1.17
   UDP-glucuronate + atorvastatin-lactone -> H+ + UDP + atorvastatin-lactone-ether-glucuronide / G3  (endoplasmic reticulum)
   Genes: UGT2B7 or UGT1A1 or UGT1A8 or UGT1A3 or UGT1A4
   Evidence: PMID 17470524 Closed in the default model.

411. spontaneous conversion of atorvastain lactone ether glucuronide (G3) to atorvastatin-lactone in hepatocytes (MAR12521)
   H2O + atorvastatin-lactone-ether-glucuronide / G3 -> glucuronate + atorvastatin-lactone  (endoplasmic reticulum)
   Evidence: PMID 17470524 Closed in the default model.

412. glucuronidation of atorvastatin to atorvastatin ether glucuronide (G1) in hepatocytes (MAR12516), EC 2.4.1.17
   2 UDP-glucuronate + atorvastatin-acid -> 2 H+ + 2 UDP + atorvastatin-ether-glucuronide -G1  (endoplasmic reticulum)
   Genes: UGT1A9 or UGT1A3 or UGT1A4
   Evidence: PMID 17470524 Closed in the default model.

413. spontaneous conversion of atorvastatin ether glucuronide (G1) to atorvastatin-acid (MAR12512)
   2 H2O + atorvastatin-ether-glucuronide -G1 -> 2 glucuronate + atorvastatin-acid  (endoplasmic reticulum)
   Evidence: PMID 17470524 Closed in the default model.

414. efflux of atorvastatin lactone by P-gp from the enterocytes into lumen (MAR12523), EC 3.6.3.44
   ATP [cytosol] + H2O [cytosol] + atorvastatin-lactone [cytosol] -> ADP [cytosol] + H+ [cytosol] + Pi [cytosol] + atorvastatin-lactone [extracellular]
   Genes: ABCB1
   Evidence: PMID 15616150 Closed in the default model.

415. uptake of atorvastatin-lactone into hepatocytes (MAR12518)
   HCO3- [cytosol] + atorvastatin-lactone [extracellular] -> HCO3- [extracellular] + atorvastatin-lactone [cytosol]
   Genes: SLCO1B1 or SLCO2B1 Closed in the default model.

416. ATVLACitr (MAR13010)
   atorvastatin-lactone [cytosol] -> atorvastatin-lactone [endoplasmic reticulum] Closed in the default model.

417. passive diffusion of atorvastatin lactone into hepatocytes (MAR12522)
   atorvastatin-lactone [extracellular] -> atorvastatin-lactone [cytosol]
   Evidence: PMID 21710988, 14531725 Closed in the default model.

418. excretion of carboxy-gliclazide into bile (MAR12530)
   ATP [cytosol] + H2O [cytosol] + carboxy-gliclazide [cytosol] -> ADP [cytosol] + H+ [cytosol] + Pi [cytosol] + carboxy-gliclazide [extracellular]
   Evidence: PMID 1794262 Closed in the default model.

419. oxidation of methyl-hydroxy-gliclazide to carboxy-gliclazide in hepatocytes (MAR12531)
   O2 + Methyl-hydroxy-gliclazide -> H+ + H2O + carboxy-gliclazide  (endoplasmic reticulum)
   Evidence: PMID 18204476, 1794262, 17517049, 8825191, 3984386 Closed in the default model.

420. CRGLZitr (MAR12938)
   carboxy-gliclazide [endoplasmic reticulum] -> carboxy-gliclazide [cytosol] Closed in the default model.

421. excretion of carboxy-gliclazide into hepatic vein (MAR12532)
   carboxy-gliclazide [cytosol] -> carboxy-gliclazide [extracellular]
   Evidence: PMID 8825191 Closed in the default model.

422. hydroxylation of cerivastatin-M1 to M24 in hepatocytes (MAR12533), EC 1.14.14.1, 1.14.13.-
   H+ + NADPH + O2 + cerivastatin-M1 -> H2O + NADP+ + cerivastatin-M24  (endoplasmic reticulum)
   Genes: CYP2C8 or CYP3A4
   Evidence: PMID 10976657, 12433802, 9172950, 10976657, 20739906, 9804052, 11129127 Closed in the default model.

423. CRVSM24itr (MAR12941)
   cerivastatin-M24 [endoplasmic reticulum] -> cerivastatin-M24 [cytosol] Closed in the default model.